# Cardiolipin Biosynthesis CL(8:0/11:0/21:0/22:0) (SMP0226771)

Organism: Homo sapiens
Category: Metabolite Pathway / Metabolic

## Summary
Cardiolipin (CL) is an important component of the inner mitochondrial membrane where it constitutes about 20% of the total lipid composition. It is essential for the optimal function of numerous enzymes that are involved in mitochondrial energy metabolism (Wikipedia). Cardiolipin biosynthesis occurs mainly in the mitochondria, but there also exists an alternative synthesis route for CDP-diacylglycerol that takes place in the endoplasmic reticulum. This second route may supplement this pathway. All membrane-localized enzymes are coloured dark green in the image. First, dihydroxyacetone phosphate (or glycerone phosphate) from glycolysis is used by the cytosolic enzyme glycerol-3-phosphate dehydrogenase [NAD(+)] to synthesize sn-glycerol 3-phosphate. Second, the mitochondrial outer membrane enzyme glycerol-3-phosphate acyltransferase esterifies an acyl-group to the sn-1 position of sn-glycerol 3-phosphate to form 1-acyl-sn-glycerol 3-phosphate (lysophosphatidic acid or LPA). Third, the enzyme 1-acyl-sn-glycerol-3-phosphate acyltransferase converts LPA into phosphatidic acid (PA or 1,2-diacyl-sn-glycerol 3-phosphate) by esterifying an acyl-group to the sn-2 position of the glycerol backbone. PA is then transferred to the inner mitochondrial membrane to continue cardiolipin synthesis. Fourth, magnesium-dependent phosphatidate cytidylyltransferase catalyzes the conversion of PA into CDP-diacylglycerol. Fifth, CDP-diacylglycerol--glycerol-3-phosphate 3-phosphatidyltransferase synthesizes phosphatidylglycerophosphate (PGP). Sixth, phosphatidylglycerophosphatase and protein-tyrosine phosphatase dephosphorylates PGP to form phosphatidylglycerol (PG). Last, cardiolipin synthase catalyzes the synthesis of cardiolipin by transferring a phosphatidyl group from a second CDP-diacylglycerol to PG. It requires a divalent metal cation cofactor.

## References
PMID 16678169, PMID 21173190, PMID 22409430, PMID 18238778, PMID 16460752, PMID 24549054, PMID 7772607, PMID 14702039, PMID 17974005